One subsystem of ModelinRefCondition_aicar_c (bgoli/cbmpy-dev), a genome-scale metabolic model of an organism or community that the file does not name: 12 reactions.
The model file names no subsystems; reactions are grouped by the subsystem or pathway that their identifiers have in BiGG, VMH, KEGG or MetaCyc, so a group may be only a fragment of its pathway.

1. 2-amino-4-hydroxy-6-hydroxymethyldihydropteridine diphosphokinase
   ATP + 2-Amino-4-hydroxy-6-hydroxymethyl-7,8-dihydropteridine → H+ + AMP + 2-Amino-4-hydroxy-6-hydroxymethyl-7,8-dihydropteridine diphosphate  (cytosol)

2. dihydropteroate synthase, EC 2.5.1.15
   2-Amino-4-hydroxy-6-hydroxymethyl-7,8-dihydropteridine diphosphate + 4-Aminobenzoate → Diphosphate + Dihydropteroate  (cytosol)

3. aminomethyltransferase
   H+ + 5-Formyltetrahydrofolate ⇌ H2O + 5,10-Methenyltetrahydrofolate  (cytosol)

4. methenyltetrahydrofolate cyclohydrolase, EC 1.5.1.15, 3.5.4.9
   H2O + 5,10-Methenyltetrahydrofolate ⇌ H+ + 10-Formyltetrahydrofolate  (cytosol)

5. formyltetrahydrofolate deformylase, EC 3.5.1.10
   H2O + 10-Formyltetrahydrofolate → H+ + 5,6,7,8-Tetrahydrofolate + Formate  (cytosol)

6. formate-tetrahydrofolate ligase, EC 6.3.4.3
   ATP + 5,6,7,8-Tetrahydrofolate + Formate → ADP + Phosphate + 10-Formyltetrahydrofolate  (cytosol)

7. Glycine Cleavage System, EC 1.4.4.2, 1.8.1.4, 2.1.2.10
   Nicotinamide adenine dinucleotide + 5,6,7,8-Tetrahydrofolate + Glycine → Nicotinamide adenine dinucleotide - reduced + CO2 + Ammonium + 5,10-Methylenetetrahydrofolate  (cytosol)

8. 5,10-methylenetetrahydrofolate reductase (NADH), EC 1.5.1.20
   2 H+ + Nicotinamide adenine dinucleotide - reduced + 5,10-Methylenetetrahydrofolate → Nicotinamide adenine dinucleotide + 5-Methyltetrahydrofolate  (cytosol)

9. methylenetetrahydrofolate dehydrogenase (NADP), EC 1.5.1.5
   Nicotinamide adenine dinucleotide phosphate + 5,10-Methylenetetrahydrofolate → Nicotinamide adenine dinucleotide phosphate - reduced + 5,10-Methenyltetrahydrofolate  (cytosol)

10. methylenetetrahydrofolate dehydrogenase (NAD), EC 1.5.1.15
   Nicotinamide adenine dinucleotide + 5,10-Methylenetetrahydrofolate → Nicotinamide adenine dinucleotide - reduced + 5,10-Methenyltetrahydrofolate  (cytosol)

11. Tetrahydrofolate_L-glutamate gamma-ligase (ADP-forming), EC 6.3.2.17
   ATP + L-Glutamate + 5,6,7,8-Tetrahydrofolate ⇌ ADP + H+ + Phosphate + Tetrahydrofolyl-[Glu](2)  (cytosol)

12. Glycolaldehyde dehydrogenase, EC 1.2.1.21
   Nicotinamide adenine dinucleotide + H2O + Glycolaldehyde → 2 H+ + Nicotinamide adenine dinucleotide - reduced + Glycolate  (cytosol)

Subsystem: Folate Metabolism